L-Ndelta-acetylornithine biosynthesis in Megasphaera elsdenii
Subsystem of Generated by homology with MetaCyc database (JunGeng/Microbiota-D3), a genome-scale metabolic model of Megasphaera elsdenii. It holds 3 reactions and 3 genes.

1. ornithine aminotransferase;ornithine delta-transaminase;ornithine delta-aminotransferase;ornithine-delta-aminotransferase, EC 2.6.1.13
   2-oxoglutarate + L-ornithine <-> L-glutamate + L-glutamate-5-semialdehyde  (system)
   Genes: WP_054336960.1

2. glutamate 5-kinase;gamma-glutamyl kinase, EC 2.7.2.11
   ATP + L-glutamate -> ADP + gamma-L-glutamyl 5-phosphate  (system)
   Genes: WP_054336387.1

3. glutamate-5-semialdehyde dehydrogenase;gamma-glutamyl phosphate reductase, EC 1.2.1.41
   gamma-L-glutamyl 5-phosphate + NADPH + H+ -> L-glutamate-5-semialdehyde + NADP+ + phosphate  (system)
   Genes: WP_054336388.1

Genes: WP_054336388.1, WP_054336387.1, WP_054336960.1